Cyanoamino acid metabolism in Aeromonas veronii
Subsystem of 654.213 (emmamglass/ProbioticsAndWomensHealth), a genome-scale metabolic model of Aeromonas veronii. It holds 5 reactions and 7 genes.
The model file names no subsystems; reactions are grouped by the subsystem or pathway that their identifiers have in BiGG, VMH, KEGG or MetaCyc, so a group may be only a fragment of its pathway.
Gene identifiers with a prefix, such as now:GBF35_11770, appear to be sequence matches in KEGG and can belong to other species.

1. (R)-Prunasin beta-D-glucohydrolase (rxn15343_c), EC 3.2.1.118
   H2O + (R)-Prunasin ⇌ Mandelonitrile + ALPHA-D-GLUCOSE  (cytosol)
   Genes: now:GBF35_11770 or smai:EXU30_17395 or lxy:O159_27230 or aea:C2U39_16945 or noa:BKM31_32915

2. amygdalin beta-glucosidase (rxn15387_c), EC 3.2.1.117
   (R)-Prunasin + ALPHA-D-GLUCOSE ⇌ (R)-Amygdalin + H2O  (cytosol)
   Genes: now:GBF35_11770 or smai:EXU30_17395 or lxy:O159_27230 or aea:C2U39_16945 or noa:BKM31_32915

3. alpha-Aminopropiononitrile aminohydrolase (rxn15410_c), EC 3.5.5.1
   alpha-Aminopropiononitrile + 2 H2O + H+ ⇌ NH3 + D-Alanine  (cytosol)
   Genes: dar:Daro_3329

4. gamma-Amino-gamma-cyanobutanoate aminohydrolase (rxn15274_c), EC 3.5.5.1
   4-Amino-4-cyanobutanoic acid + 2 H2O ⇌ NH3 + D-Glutamate  (cytosol)
   Genes: dar:Daro_3329

5. (5-Glutamyl)-peptide:amino-acid 5-glutamyltransferase (rxn02791_c), EC 2.3.2.2
   L-3-Cyanoalanine + L-Glutamate ⇌ gamma-Glutamyl-beta-cyanoalanine + H2O  (cytosol)
   Genes: avo:AMS64_17105